Organism: Homo sapiens

Pathways:
Cardiolipin Biosynthesis CL(22:5(4Z,7Z,10Z,13Z,16Z)/22:5(4Z,7Z,10Z,13Z,16Z)/22:6(4Z,7Z,10Z,13Z,16Z,19Z)/22:5(7Z,10Z,13Z,16Z,19Z)) (SMP29995); Cardiolipin Biosynthesis CL(22:5(4Z,7Z,10Z,13Z,16Z)/22:5(4Z,7Z,10Z,13Z,16Z)/22:6(4Z,7Z,10Z,13Z,16Z,19Z)/22:6(4Z,7Z,10Z,13Z,16Z,19Z)) (SMP29996); Cardiolipin Biosynthesis CL(22:5(4Z,7Z,10Z,13Z,16Z)/22:5(7Z,10Z,13Z,16Z,19Z)/22:5(4Z,7Z,10Z,13Z,16Z)/22:5(7Z,10Z,13Z,16Z,19Z)) (SMP29997); Cardiolipin Biosynthesis CL(22:5(4Z,7Z,10Z,13Z,16Z)/22:5(7Z,10Z,13Z,16Z,19Z)/22:5(4Z,7Z,10Z,13Z,16Z)/22:6(4Z,7Z,10Z,13Z,16Z,19Z)) (SMP29998); Cardiolipin Biosynthesis CL(22:5(4Z,7Z,10Z,13Z,16Z)/22:5(7Z,10Z,13Z,16Z,19Z)/22:5(7Z,10Z,13Z,16Z,19Z)/16:0) (SMP29999); Cardiolipin Biosynthesis CL(22:5(4Z,7Z,10Z,13Z,16Z)/22:5(7Z,10Z,13Z,16Z,19Z)/22:5(7Z,10Z,13Z,16Z,19Z)/16:1(9Z)) (SMP30000); Cardiolipin Biosynthesis CL(22:5(4Z,7Z,10Z,13Z,16Z)/22:5(7Z,10Z,13Z,16Z,19Z)/22:5(7Z,10Z,13Z,16Z,19Z)/18:0) (SMP30001); Cardiolipin Biosynthesis CL(22:5(4Z,7Z,10Z,13Z,16Z)/22:5(7Z,10Z,13Z,16Z,19Z)/22:5(7Z,10Z,13Z,16Z,19Z)/18:1(11Z)) (SMP30002); Cardiolipin Biosynthesis CL(22:5(4Z,7Z,10Z,13Z,16Z)/22:5(7Z,10Z,13Z,16Z,19Z)/22:5(7Z,10Z,13Z,16Z,19Z)/18:1(9Z)) (SMP30003); Cardiolipin Biosynthesis CL(22:5(4Z,7Z,10Z,13Z,16Z)/22:5(7Z,10Z,13Z,16Z,19Z)/22:5(7Z,10Z,13Z,16Z,19Z)/18:2(9Z,12Z)) (SMP30004); Cardiolipin Biosynthesis CL(22:5(4Z,7Z,10Z,13Z,16Z)/22:5(7Z,10Z,13Z,16Z,19Z)/22:5(7Z,10Z,13Z,16Z,19Z)/20:4(5Z,8Z,11Z,14Z)) (SMP30005); Cardiolipin Biosynthesis CL(22:5(4Z,7Z,10Z,13Z,16Z)/22:5(7Z,10Z,13Z,16Z,19Z)/22:5(7Z,10Z,13Z,16Z,19Z)/22:5(4Z,7Z,10Z,13Z,16Z)) (SMP30006); Cardiolipin Biosynthesis CL(22:5(4Z,7Z,10Z,13Z,16Z)/22:5(7Z,10Z,13Z,16Z,19Z)/22:5(7Z,10Z,13Z,16Z,19Z)/22:5(7Z,10Z,13Z,16Z,19Z)) (SMP30007); Cardiolipin Biosynthesis CL(22:5(4Z,7Z,10Z,13Z,16Z)/22:5(7Z,10Z,13Z,16Z,19Z)/22:5(7Z,10Z,13Z,16Z,19Z)/22:6(4Z,7Z,10Z,13Z,16Z,19Z)) (SMP30008); Cardiolipin Biosynthesis CL(22:5(4Z,7Z,10Z,13Z,16Z)/22:5(7Z,10Z,13Z,16Z,19Z)/22:6(4Z,7Z,10Z,13Z,16Z,19Z)/16:0) (SMP30009); Cardiolipin Biosynthesis CL(22:5(4Z,7Z,10Z,13Z,16Z)/22:5(7Z,10Z,13Z,16Z,19Z)/22:6(4Z,7Z,10Z,13Z,16Z,19Z)/16:1(9Z)) (SMP30010); Cardiolipin Biosynthesis CL(22:5(4Z,7Z,10Z,13Z,16Z)/22:5(7Z,10Z,13Z,16Z,19Z)/22:6(4Z,7Z,10Z,13Z,16Z,19Z)/18:0) (SMP30011); Cardiolipin Biosynthesis CL(22:5(4Z,7Z,10Z,13Z,16Z)/22:5(7Z,10Z,13Z,16Z,19Z)/22:6(4Z,7Z,10Z,13Z,16Z,19Z)/18:1(11Z)) (SMP30012); Cardiolipin Biosynthesis CL(22:5(4Z,7Z,10Z,13Z,16Z)/22:5(7Z,10Z,13Z,16Z,19Z)/22:6(4Z,7Z,10Z,13Z,16Z,19Z)/18:1(9Z)) (SMP30013); Cardiolipin Biosynthesis CL(22:5(4Z,7Z,10Z,13Z,16Z)/22:5(7Z,10Z,13Z,16Z,19Z)/22:6(4Z,7Z,10Z,13Z,16Z,19Z)/18:2(9Z,12Z)) (SMP30014); Cardiolipin Biosynthesis CL(22:5(4Z,7Z,10Z,13Z,16Z)/22:5(7Z,10Z,13Z,16Z,19Z)/22:6(4Z,7Z,10Z,13Z,16Z,19Z)/20:4(5Z,8Z,11Z,14Z)) (SMP30015); Cardiolipin Biosynthesis CL(22:5(4Z,7Z,10Z,13Z,16Z)/22:5(7Z,10Z,13Z,16Z,19Z)/22:6(4Z,7Z,10Z,13Z,16Z,19Z)/22:5(4Z,7Z,10Z,13Z,16Z)) (SMP30016); Cardiolipin Biosynthesis CL(22:5(4Z,7Z,10Z,13Z,16Z)/22:5(7Z,10Z,13Z,16Z,19Z)/22:6(4Z,7Z,10Z,13Z,16Z,19Z)/22:5(7Z,10Z,13Z,16Z,19Z)) (SMP30017); Cardiolipin Biosynthesis CL(22:5(4Z,7Z,10Z,13Z,16Z)/22:5(7Z,10Z,13Z,16Z,19Z)/22:6(4Z,7Z,10Z,13Z,16Z,19Z)/22:6(4Z,7Z,10Z,13Z,16Z,19Z)) (SMP30018); Cardiolipin Biosynthesis CL(22:5(4Z,7Z,10Z,13Z,16Z)/22:6(4Z,7Z,10Z,13Z,16Z,19Z)/22:5(4Z,7Z,10Z,13Z,16Z)/22:6(4Z,7Z,10Z,13Z,16Z,19Z)) (SMP30019); Cardiolipin Biosynthesis CL(22:5(4Z,7Z,10Z,13Z,16Z)/22:6(4Z,7Z,10Z,13Z,16Z,19Z)/22:5(7Z,10Z,13Z,16Z,19Z)/16:0) (SMP30020); Cardiolipin Biosynthesis CL(22:5(4Z,7Z,10Z,13Z,16Z)/22:6(4Z,7Z,10Z,13Z,16Z,19Z)/22:5(7Z,10Z,13Z,16Z,19Z)/16:1(9Z)) (SMP30021); Cardiolipin Biosynthesis CL(22:5(4Z,7Z,10Z,13Z,16Z)/22:6(4Z,7Z,10Z,13Z,16Z,19Z)/22:5(7Z,10Z,13Z,16Z,19Z)/18:0) (SMP30022); Cardiolipin Biosynthesis CL(22:5(4Z,7Z,10Z,13Z,16Z)/22:6(4Z,7Z,10Z,13Z,16Z,19Z)/22:5(7Z,10Z,13Z,16Z,19Z)/18:1(11Z)) (SMP30023); Cardiolipin Biosynthesis CL(22:5(4Z,7Z,10Z,13Z,16Z)/22:6(4Z,7Z,10Z,13Z,16Z,19Z)/22:5(7Z,10Z,13Z,16Z,19Z)/18:1(9Z)) (SMP30024); Cardiolipin Biosynthesis CL(22:5(4Z,7Z,10Z,13Z,16Z)/22:6(4Z,7Z,10Z,13Z,16Z,19Z)/22:5(7Z,10Z,13Z,16Z,19Z)/18:2(9Z,12Z)) (SMP30025); Cardiolipin Biosynthesis CL(22:5(4Z,7Z,10Z,13Z,16Z)/22:6(4Z,7Z,10Z,13Z,16Z,19Z)/22:5(7Z,10Z,13Z,16Z,19Z)/20:4(5Z,8Z,11Z,14Z)) (SMP30026); Cardiolipin Biosynthesis CL(22:5(4Z,7Z,10Z,13Z,16Z)/22:6(4Z,7Z,10Z,13Z,16Z,19Z)/22:5(7Z,10Z,13Z,16Z,19Z)/22:5(4Z,7Z,10Z,13Z,16Z)) (SMP30027); Cardiolipin Biosynthesis CL(22:5(4Z,7Z,10Z,13Z,16Z)/22:6(4Z,7Z,10Z,13Z,16Z,19Z)/22:5(7Z,10Z,13Z,16Z,19Z)/22:5(7Z,10Z,13Z,16Z,19Z)) (SMP30028); Cardiolipin Biosynthesis CL(22:5(4Z,7Z,10Z,13Z,16Z)/22:6(4Z,7Z,10Z,13Z,16Z,19Z)/22:5(7Z,10Z,13Z,16Z,19Z)/22:6(4Z,7Z,10Z,13Z,16Z,19Z)) (SMP30029); Cardiolipin Biosynthesis CL(22:5(4Z,7Z,10Z,13Z,16Z)/22:6(4Z,7Z,10Z,13Z,16Z,19Z)/22:6(4Z,7Z,10Z,13Z,16Z,19Z)/16:0) (SMP30030); Cardiolipin Biosynthesis CL(22:5(4Z,7Z,10Z,13Z,16Z)/22:6(4Z,7Z,10Z,13Z,16Z,19Z)/22:6(4Z,7Z,10Z,13Z,16Z,19Z)/16:1(9Z)) (SMP30031); Cardiolipin Biosynthesis CL(22:5(4Z,7Z,10Z,13Z,16Z)/22:6(4Z,7Z,10Z,13Z,16Z,19Z)/22:6(4Z,7Z,10Z,13Z,16Z,19Z)/18:0) (SMP30032); Cardiolipin Biosynthesis CL(22:5(4Z,7Z,10Z,13Z,16Z)/22:6(4Z,7Z,10Z,13Z,16Z,19Z)/22:6(4Z,7Z,10Z,13Z,16Z,19Z)/18:1(11Z)) (SMP30033); Cardiolipin Biosynthesis CL(22:5(4Z,7Z,10Z,13Z,16Z)/22:6(4Z,7Z,10Z,13Z,16Z,19Z)/22:6(4Z,7Z,10Z,13Z,16Z,19Z)/18:1(9Z)) (SMP30034); Cardiolipin Biosynthesis CL(22:5(4Z,7Z,10Z,13Z,16Z)/22:6(4Z,7Z,10Z,13Z,16Z,19Z)/22:6(4Z,7Z,10Z,13Z,16Z,19Z)/18:2(9Z,12Z)) (SMP30035); Cardiolipin Biosynthesis CL(22:5(4Z,7Z,10Z,13Z,16Z)/22:6(4Z,7Z,10Z,13Z,16Z,19Z)/22:6(4Z,7Z,10Z,13Z,16Z,19Z)/20:4(5Z,8Z,11Z,14Z)) (SMP30036); Cardiolipin Biosynthesis CL(22:5(4Z,7Z,10Z,13Z,16Z)/22:6(4Z,7Z,10Z,13Z,16Z,19Z)/22:6(4Z,7Z,10Z,13Z,16Z,19Z)/22:5(4Z,7Z,10Z,13Z,16Z)) (SMP30037); Cardiolipin Biosynthesis CL(22:5(4Z,7Z,10Z,13Z,16Z)/22:6(4Z,7Z,10Z,13Z,16Z,19Z)/22:6(4Z,7Z,10Z,13Z,16Z,19Z)/22:5(7Z,10Z,13Z,16Z,19Z)) (SMP30038); Cardiolipin Biosynthesis CL(22:5(4Z,7Z,10Z,13Z,16Z)/22:6(4Z,7Z,10Z,13Z,16Z,19Z)/22:6(4Z,7Z,10Z,13Z,16Z,19Z)/22:6(4Z,7Z,10Z,13Z,16Z,19Z)) (SMP30039); Cardiolipin Biosynthesis CL(22:5(7Z,10Z,13Z,16Z,19Z)/16:0/22:5(7Z,10Z,13Z,16Z,19Z)/16:0) (SMP30040); Cardiolipin Biosynthesis CL(22:5(7Z,10Z,13Z,16Z,19Z)/16:0/22:5(7Z,10Z,13Z,16Z,19Z)/16:1(9Z)) (SMP30041); Cardiolipin Biosynthesis CL(22:5(7Z,10Z,13Z,16Z,19Z)/16:0/22:5(7Z,10Z,13Z,16Z,19Z)/18:0) (SMP30042); Cardiolipin Biosynthesis CL(22:5(7Z,10Z,13Z,16Z,19Z)/16:0/22:5(7Z,10Z,13Z,16Z,19Z)/18:1(11Z)) (SMP30043); Cardiolipin Biosynthesis CL(22:5(7Z,10Z,13Z,16Z,19Z)/16:0/22:5(7Z,10Z,13Z,16Z,19Z)/18:1(9Z)) (SMP30044); Cardiolipin Biosynthesis CL(22:5(7Z,10Z,13Z,16Z,19Z)/16:0/22:5(7Z,10Z,13Z,16Z,19Z)/18:2(9Z,12Z)) (SMP30045); Cardiolipin Biosynthesis CL(22:5(7Z,10Z,13Z,16Z,19Z)/16:0/22:5(7Z,10Z,13Z,16Z,19Z)/20:4(5Z,8Z,11Z,14Z)) (SMP30046); Cardiolipin Biosynthesis CL(22:5(7Z,10Z,13Z,16Z,19Z)/16:0/22:5(7Z,10Z,13Z,16Z,19Z)/22:5(4Z,7Z,10Z,13Z,16Z)) (SMP30047); Cardiolipin Biosynthesis CL(22:5(7Z,10Z,13Z,16Z,19Z)/16:0/22:5(7Z,10Z,13Z,16Z,19Z)/22:5(7Z,10Z,13Z,16Z,19Z)) (SMP30048); Cardiolipin Biosynthesis CL(22:5(7Z,10Z,13Z,16Z,19Z)/16:0/22:5(7Z,10Z,13Z,16Z,19Z)/22:6(4Z,7Z,10Z,13Z,16Z,19Z)) (SMP30049); Cardiolipin Biosynthesis CL(22:5(7Z,10Z,13Z,16Z,19Z)/16:0/22:6(4Z,7Z,10Z,13Z,16Z,19Z)/16:0) (SMP30050); Cardiolipin Biosynthesis CL(22:5(7Z,10Z,13Z,16Z,19Z)/16:0/22:6(4Z,7Z,10Z,13Z,16Z,19Z)/22:5(4Z,7Z,10Z,13Z,16Z)) (SMP30051); Cardiolipin Biosynthesis CL(22:5(7Z,10Z,13Z,16Z,19Z)/16:0/22:6(4Z,7Z,10Z,13Z,16Z,19Z)/22:5(7Z,10Z,13Z,16Z,19Z)) (SMP30052); Cardiolipin Biosynthesis CL(22:5(7Z,10Z,13Z,16Z,19Z)/16:0/22:6(4Z,7Z,10Z,13Z,16Z,19Z)/22:6(4Z,7Z,10Z,13Z,16Z,19Z)) (SMP30053); Cardiolipin Biosynthesis CL(22:5(7Z,10Z,13Z,16Z,19Z)/16:1(9Z)/22:5(7Z,10Z,13Z,16Z,19Z)/16:1(9Z)) (SMP30054); Cardiolipin Biosynthesis CL(22:5(7Z,10Z,13Z,16Z,19Z)/16:1(9Z)/22:5(7Z,10Z,13Z,16Z,19Z)/18:1(11Z)) (SMP30055); Cardiolipin Biosynthesis CL(22:5(7Z,10Z,13Z,16Z,19Z)/16:1(9Z)/22:5(7Z,10Z,13Z,16Z,19Z)/18:1(9Z)) (SMP30056); Cardiolipin Biosynthesis CL(22:5(7Z,10Z,13Z,16Z,19Z)/16:1(9Z)/22:5(7Z,10Z,13Z,16Z,19Z)/18:2(9Z,12Z)) (SMP30057); Cardiolipin Biosynthesis CL(22:5(7Z,10Z,13Z,16Z,19Z)/16:1(9Z)/22:5(7Z,10Z,13Z,16Z,19Z)/20:4(5Z,8Z,11Z,14Z)) (SMP30058); Cardiolipin Biosynthesis CL(22:5(7Z,10Z,13Z,16Z,19Z)/16:1(9Z)/22:5(7Z,10Z,13Z,16Z,19Z)/22:5(4Z,7Z,10Z,13Z,16Z)) (SMP30059); Cardiolipin Biosynthesis CL(22:5(7Z,10Z,13Z,16Z,19Z)/16:1(9Z)/22:5(7Z,10Z,13Z,16Z,19Z)/22:5(7Z,10Z,13Z,16Z,19Z)) (SMP30060); Cardiolipin Biosynthesis CL(22:5(7Z,10Z,13Z,16Z,19Z)/16:1(9Z)/22:5(7Z,10Z,13Z,16Z,19Z)/22:6(4Z,7Z,10Z,13Z,16Z,19Z)) (SMP30061); Cardiolipin Biosynthesis CL(22:5(7Z,10Z,13Z,16Z,19Z)/16:1(9Z)/22:6(4Z,7Z,10Z,13Z,16Z,19Z)/16:1(9Z)) (SMP30062); Cardiolipin Biosynthesis CL(22:5(7Z,10Z,13Z,16Z,19Z)/16:1(9Z)/22:6(4Z,7Z,10Z,13Z,16Z,19Z)/22:5(4Z,7Z,10Z,13Z,16Z)) (SMP30063); Cardiolipin Biosynthesis CL(22:5(7Z,10Z,13Z,16Z,19Z)/16:1(9Z)/22:6(4Z,7Z,10Z,13Z,16Z,19Z)/22:5(7Z,10Z,13Z,16Z,19Z)) (SMP30064); Cardiolipin Biosynthesis CL(22:5(7Z,10Z,13Z,16Z,19Z)/16:1(9Z)/22:6(4Z,7Z,10Z,13Z,16Z,19Z)/22:6(4Z,7Z,10Z,13Z,16Z,19Z)) (SMP30065); Cardiolipin Biosynthesis CL(22:5(7Z,10Z,13Z,16Z,19Z)/18:0/22:5(7Z,10Z,13Z,16Z,19Z)/16:1(9Z)) (SMP30066); Cardiolipin Biosynthesis CL(22:5(7Z,10Z,13Z,16Z,19Z)/18:0/22:5(7Z,10Z,13Z,16Z,19Z)/18:0) (SMP30067); Cardiolipin Biosynthesis CL(22:5(7Z,10Z,13Z,16Z,19Z)/18:0/22:5(7Z,10Z,13Z,16Z,19Z)/18:1(11Z)) (SMP30068); Cardiolipin Biosynthesis CL(22:5(7Z,10Z,13Z,16Z,19Z)/18:0/22:5(7Z,10Z,13Z,16Z,19Z)/18:1(9Z)) (SMP30069); Cardiolipin Biosynthesis CL(22:5(7Z,10Z,13Z,16Z,19Z)/18:0/22:5(7Z,10Z,13Z,16Z,19Z)/18:2(9Z,12Z)) (SMP30070); Cardiolipin Biosynthesis CL(22:5(7Z,10Z,13Z,16Z,19Z)/18:0/22:5(7Z,10Z,13Z,16Z,19Z)/20:4(5Z,8Z,11Z,14Z)) (SMP30071); Cardiolipin Biosynthesis CL(22:5(7Z,10Z,13Z,16Z,19Z)/18:0/22:5(7Z,10Z,13Z,16Z,19Z)/22:5(4Z,7Z,10Z,13Z,16Z)) (SMP30072); Cardiolipin Biosynthesis CL(22:5(7Z,10Z,13Z,16Z,19Z)/18:0/22:5(7Z,10Z,13Z,16Z,19Z)/22:5(7Z,10Z,13Z,16Z,19Z)) (SMP30073); Cardiolipin Biosynthesis CL(22:5(7Z,10Z,13Z,16Z,19Z)/18:0/22:5(7Z,10Z,13Z,16Z,19Z)/22:6(4Z,7Z,10Z,13Z,16Z,19Z)) (SMP30074); Cardiolipin Biosynthesis CL(22:5(7Z,10Z,13Z,16Z,19Z)/18:0/22:6(4Z,7Z,10Z,13Z,16Z,19Z)/18:0) (SMP30075); Cardiolipin Biosynthesis CL(22:5(7Z,10Z,13Z,16Z,19Z)/18:0/22:6(4Z,7Z,10Z,13Z,16Z,19Z)/22:5(4Z,7Z,10Z,13Z,16Z)) (SMP30076); Cardiolipin Biosynthesis CL(22:5(7Z,10Z,13Z,16Z,19Z)/18:0/22:6(4Z,7Z,10Z,13Z,16Z,19Z)/22:5(7Z,10Z,13Z,16Z,19Z)) (SMP30077); Cardiolipin Biosynthesis CL(22:5(7Z,10Z,13Z,16Z,19Z)/18:0/22:6(4Z,7Z,10Z,13Z,16Z,19Z)/22:6(4Z,7Z,10Z,13Z,16Z,19Z)) (SMP30078); Cardiolipin Biosynthesis CL(22:5(7Z,10Z,13Z,16Z,19Z)/18:1(11Z)/22:5(7Z,10Z,13Z,16Z,19Z)/18:1(11Z)) (SMP30079); Cardiolipin Biosynthesis CL(22:5(7Z,10Z,13Z,16Z,19Z)/18:1(11Z)/22:5(7Z,10Z,13Z,16Z,19Z)/18:1(9Z)) (SMP30080); Cardiolipin Biosynthesis CL(22:5(7Z,10Z,13Z,16Z,19Z)/18:1(11Z)/22:5(7Z,10Z,13Z,16Z,19Z)/18:2(9Z,12Z)) (SMP30081); Cardiolipin Biosynthesis CL(22:5(7Z,10Z,13Z,16Z,19Z)/18:1(11Z)/22:5(7Z,10Z,13Z,16Z,19Z)/20:4(5Z,8Z,11Z,14Z)) (SMP30082); Cardiolipin Biosynthesis CL(22:5(7Z,10Z,13Z,16Z,19Z)/18:1(11Z)/22:5(7Z,10Z,13Z,16Z,19Z)/22:5(4Z,7Z,10Z,13Z,16Z)) (SMP30083); Cardiolipin Biosynthesis CL(22:5(7Z,10Z,13Z,16Z,19Z)/18:1(11Z)/22:5(7Z,10Z,13Z,16Z,19Z)/22:5(7Z,10Z,13Z,16Z,19Z)) (SMP30084); Cardiolipin Biosynthesis CL(22:5(7Z,10Z,13Z,16Z,19Z)/18:1(11Z)/22:5(7Z,10Z,13Z,16Z,19Z)/22:6(4Z,7Z,10Z,13Z,16Z,19Z)) (SMP30085); Cardiolipin Biosynthesis CL(22:5(7Z,10Z,13Z,16Z,19Z)/18:1(11Z)/22:6(4Z,7Z,10Z,13Z,16Z,19Z)/18:1(11Z)) (SMP30086); Cardiolipin Biosynthesis CL(22:5(7Z,10Z,13Z,16Z,19Z)/18:1(11Z)/22:6(4Z,7Z,10Z,13Z,16Z,19Z)/18:1(9Z)) (SMP30087); Cardiolipin Biosynthesis CL(22:5(7Z,10Z,13Z,16Z,19Z)/18:1(11Z)/22:6(4Z,7Z,10Z,13Z,16Z,19Z)/22:5(4Z,7Z,10Z,13Z,16Z)) (SMP30088); Cardiolipin Biosynthesis CL(22:5(7Z,10Z,13Z,16Z,19Z)/18:1(11Z)/22:6(4Z,7Z,10Z,13Z,16Z,19Z)/22:5(7Z,10Z,13Z,16Z,19Z)) (SMP30089); Cardiolipin Biosynthesis CL(22:5(7Z,10Z,13Z,16Z,19Z)/18:1(11Z)/22:6(4Z,7Z,10Z,13Z,16Z,19Z)/22:6(4Z,7Z,10Z,13Z,16Z,19Z)) (SMP30090); Cardiolipin Biosynthesis CL(22:5(7Z,10Z,13Z,16Z,19Z)/18:1(9Z)/22:5(7Z,10Z,13Z,16Z,19Z)/18:1(9Z)) (SMP30091); Cardiolipin Biosynthesis CL(22:5(7Z,10Z,13Z,16Z,19Z)/18:1(9Z)/22:5(7Z,10Z,13Z,16Z,19Z)/18:2(9Z,12Z)) (SMP30092); Cardiolipin Biosynthesis CL(22:5(7Z,10Z,13Z,16Z,19Z)/18:1(9Z)/22:5(7Z,10Z,13Z,16Z,19Z)/20:4(5Z,8Z,11Z,14Z)) (SMP30093); Cardiolipin Biosynthesis CL(22:5(7Z,10Z,13Z,16Z,19Z)/18:1(9Z)/22:5(7Z,10Z,13Z,16Z,19Z)/22:5(4Z,7Z,10Z,13Z,16Z)) (SMP30094); Cardiolipin Biosynthesis CL(22:5(7Z,10Z,13Z,16Z,19Z)/18:1(9Z)/22:5(7Z,10Z,13Z,16Z,19Z)/22:5(7Z,10Z,13Z,16Z,19Z)) (SMP30095); Cardiolipin Biosynthesis CL(22:5(7Z,10Z,13Z,16Z,19Z)/18:1(9Z)/22:5(7Z,10Z,13Z,16Z,19Z)/22:6(4Z,7Z,10Z,13Z,16Z,19Z)) (SMP30096); Cardiolipin Biosynthesis CL(22:5(7Z,10Z,13Z,16Z,19Z)/18:1(9Z)/22:6(4Z,7Z,10Z,13Z,16Z,19Z)/18:1(11Z)) (SMP30097); Cardiolipin Biosynthesis CL(22:5(7Z,10Z,13Z,16Z,19Z)/18:1(9Z)/22:6(4Z,7Z,10Z,13Z,16Z,19Z)/18:1(9Z)) (SMP30098); Cardiolipin Biosynthesis CL(22:5(7Z,10Z,13Z,16Z,19Z)/18:1(9Z)/22:6(4Z,7Z,10Z,13Z,16Z,19Z)/22:5(4Z,7Z,10Z,13Z,16Z)) (SMP30099); Cardiolipin Biosynthesis CL(22:5(7Z,10Z,13Z,16Z,19Z)/18:1(9Z)/22:6(4Z,7Z,10Z,13Z,16Z,19Z)/22:5(7Z,10Z,13Z,16Z,19Z)) (SMP30100); Cardiolipin Biosynthesis CL(22:5(7Z,10Z,13Z,16Z,19Z)/18:1(9Z)/22:6(4Z,7Z,10Z,13Z,16Z,19Z)/22:6(4Z,7Z,10Z,13Z,16Z,19Z)) (SMP30101); Cardiolipin Biosynthesis CL(22:5(7Z,10Z,13Z,16Z,19Z)/18:2(9Z,12Z)/18:2(9Z,12Z)/18:1(11Z)) (SMP30102); Cardiolipin Biosynthesis CL(22:5(7Z,10Z,13Z,16Z,19Z)/18:2(9Z,12Z)/18:2(9Z,12Z)/18:1(9Z)) (SMP30103); Cardiolipin Biosynthesis CL(22:5(7Z,10Z,13Z,16Z,19Z)/18:2(9Z,12Z)/22:5(7Z,10Z,13Z,16Z,19Z)/18:2(9Z,12Z)) (SMP30104); Cardiolipin Biosynthesis CL(22:5(7Z,10Z,13Z,16Z,19Z)/18:2(9Z,12Z)/22:5(7Z,10Z,13Z,16Z,19Z)/20:4(5Z,8Z,11Z,14Z)) (SMP30105); Cardiolipin Biosynthesis CL(22:5(7Z,10Z,13Z,16Z,19Z)/18:2(9Z,12Z)/22:5(7Z,10Z,13Z,16Z,19Z)/22:5(4Z,7Z,10Z,13Z,16Z)) (SMP30106); Cardiolipin Biosynthesis CL(22:5(7Z,10Z,13Z,16Z,19Z)/18:2(9Z,12Z)/22:5(7Z,10Z,13Z,16Z,19Z)/22:5(7Z,10Z,13Z,16Z,19Z)) (SMP30107); Cardiolipin Biosynthesis CL(22:5(7Z,10Z,13Z,16Z,19Z)/18:2(9Z,12Z)/22:5(7Z,10Z,13Z,16Z,19Z)/22:6(4Z,7Z,10Z,13Z,16Z,19Z)) (SMP30108); Cardiolipin Biosynthesis CL(22:5(7Z,10Z,13Z,16Z,19Z)/18:2(9Z,12Z)/22:6(4Z,7Z,10Z,13Z,16Z,19Z)/18:2(9Z,12Z)) (SMP30109); Cardiolipin Biosynthesis CL(22:5(7Z,10Z,13Z,16Z,19Z)/18:2(9Z,12Z)/22:6(4Z,7Z,10Z,13Z,16Z,19Z)/22:5(4Z,7Z,10Z,13Z,16Z)) (SMP30110); Cardiolipin Biosynthesis CL(22:5(7Z,10Z,13Z,16Z,19Z)/18:2(9Z,12Z)/22:6(4Z,7Z,10Z,13Z,16Z,19Z)/22:5(7Z,10Z,13Z,16Z,19Z)) (SMP30111); Cardiolipin Biosynthesis CL(22:5(7Z,10Z,13Z,16Z,19Z)/18:2(9Z,12Z)/22:6(4Z,7Z,10Z,13Z,16Z,19Z)/22:6(4Z,7Z,10Z,13Z,16Z,19Z)) (SMP30112); Cardiolipin Biosynthesis CL(22:5(7Z,10Z,13Z,16Z,19Z)/20:4(5Z,8Z,11Z,14Z)/22:5(7Z,10Z,13Z,16Z,19Z)/20:4(5Z,8Z,11Z,14Z)) (SMP30113); Cardiolipin Biosynthesis CL(22:5(7Z,10Z,13Z,16Z,19Z)/20:4(5Z,8Z,11Z,14Z)/22:5(7Z,10Z,13Z,16Z,19Z)/22:5(4Z,7Z,10Z,13Z,16Z)) (SMP30114); Cardiolipin Biosynthesis CL(22:5(7Z,10Z,13Z,16Z,19Z)/20:4(5Z,8Z,11Z,14Z)/22:5(7Z,10Z,13Z,16Z,19Z)/22:5(7Z,10Z,13Z,16Z,19Z)) (SMP30115); Cardiolipin Biosynthesis CL(22:5(7Z,10Z,13Z,16Z,19Z)/20:4(5Z,8Z,11Z,14Z)/22:5(7Z,10Z,13Z,16Z,19Z)/22:6(4Z,7Z,10Z,13Z,16Z,19Z)) (SMP30116); Cardiolipin Biosynthesis CL(22:5(7Z,10Z,13Z,16Z,19Z)/20:4(5Z,8Z,11Z,14Z)/22:6(4Z,7Z,10Z,13Z,16Z,19Z)/20:4(5Z,8Z,11Z,14Z)) (SMP30117); Cardiolipin Biosynthesis CL(22:5(7Z,10Z,13Z,16Z,19Z)/20:4(5Z,8Z,11Z,14Z)/22:6(4Z,7Z,10Z,13Z,16Z,19Z)/22:5(4Z,7Z,10Z,13Z,16Z)) (SMP30118); Cardiolipin Biosynthesis CL(22:5(7Z,10Z,13Z,16Z,19Z)/20:4(5Z,8Z,11Z,14Z)/22:6(4Z,7Z,10Z,13Z,16Z,19Z)/22:5(7Z,10Z,13Z,16Z,19Z)) (SMP30119); Cardiolipin Biosynthesis CL(22:5(7Z,10Z,13Z,16Z,19Z)/20:4(5Z,8Z,11Z,14Z)/22:6(4Z,7Z,10Z,13Z,16Z,19Z)/22:6(4Z,7Z,10Z,13Z,16Z,19Z)) (SMP30120); Cardiolipin Biosynthesis CL(22:5(7Z,10Z,13Z,16Z,19Z)/22:5(4Z,7Z,10Z,13Z,16Z)/22:5(7Z,10Z,13Z,16Z,19Z)/22:5(4Z,7Z,10Z,13Z,16Z)) (SMP30121); Cardiolipin Biosynthesis CL(22:5(7Z,10Z,13Z,16Z,19Z)/22:5(4Z,7Z,10Z,13Z,16Z)/22:5(7Z,10Z,13Z,16Z,19Z)/22:5(7Z,10Z,13Z,16Z,19Z)) (SMP30122); Cardiolipin Biosynthesis CL(22:5(7Z,10Z,13Z,16Z,19Z)/22:5(4Z,7Z,10Z,13Z,16Z)/22:5(7Z,10Z,13Z,16Z,19Z)/22:6(4Z,7Z,10Z,13Z,16Z,19Z)) (SMP30123); Cardiolipin Biosynthesis CL(22:5(7Z,10Z,13Z,16Z,19Z)/22:5(4Z,7Z,10Z,13Z,16Z)/22:6(4Z,7Z,10Z,13Z,16Z,19Z)/16:0) (SMP30124); Cardiolipin Biosynthesis CL(22:5(7Z,10Z,13Z,16Z,19Z)/22:5(4Z,7Z,10Z,13Z,16Z)/22:6(4Z,7Z,10Z,13Z,16Z,19Z)/16:1(9Z)) (SMP30125); Cardiolipin Biosynthesis CL(22:5(7Z,10Z,13Z,16Z,19Z)/22:5(4Z,7Z,10Z,13Z,16Z)/22:6(4Z,7Z,10Z,13Z,16Z,19Z)/18:0) (SMP30126); Cardiolipin Biosynthesis CL(22:5(7Z,10Z,13Z,16Z,19Z)/22:5(4Z,7Z,10Z,13Z,16Z)/22:6(4Z,7Z,10Z,13Z,16Z,19Z)/18:1(11Z)) (SMP30127); Cardiolipin Biosynthesis CL(22:5(7Z,10Z,13Z,16Z,19Z)/22:5(4Z,7Z,10Z,13Z,16Z)/22:6(4Z,7Z,10Z,13Z,16Z,19Z)/18:1(9Z)) (SMP30128); Cardiolipin Biosynthesis CL(22:5(7Z,10Z,13Z,16Z,19Z)/22:5(4Z,7Z,10Z,13Z,16Z)/22:6(4Z,7Z,10Z,13Z,16Z,19Z)/18:2(9Z,12Z)) (SMP30129); Cardiolipin Biosynthesis CL(22:5(7Z,10Z,13Z,16Z,19Z)/22:5(4Z,7Z,10Z,13Z,16Z)/22:6(4Z,7Z,10Z,13Z,16Z,19Z)/20:4(5Z,8Z,11Z,14Z)) (SMP30130); Cardiolipin Biosynthesis CL(22:5(7Z,10Z,13Z,16Z,19Z)/22:5(4Z,7Z,10Z,13Z,16Z)/22:6(4Z,7Z,10Z,13Z,16Z,19Z)/22:5(4Z,7Z,10Z,13Z,16Z)) (SMP30131); Cardiolipin Biosynthesis CL(22:5(7Z,10Z,13Z,16Z,19Z)/22:5(4Z,7Z,10Z,13Z,16Z)/22:6(4Z,7Z,10Z,13Z,16Z,19Z)/22:5(7Z,10Z,13Z,16Z,19Z)) (SMP30132); Cardiolipin Biosynthesis CL(22:5(7Z,10Z,13Z,16Z,19Z)/22:5(4Z,7Z,10Z,13Z,16Z)/22:6(4Z,7Z,10Z,13Z,16Z,19Z)/22:6(4Z,7Z,10Z,13Z,16Z,19Z)) (SMP30133); Cardiolipin Biosynthesis CL(22:5(7Z,10Z,13Z,16Z,19Z)/22:5(7Z,10Z,13Z,16Z,19Z)/22:5(7Z,10Z,13Z,16Z,19Z)/22:5(7Z,10Z,13Z,16Z,19Z)) (SMP30134); Cardiolipin Biosynthesis CL(22:5(7Z,10Z,13Z,16Z,19Z)/22:5(7Z,10Z,13Z,16Z,19Z)/22:5(7Z,10Z,13Z,16Z,19Z)/22:6(4Z,7Z,10Z,13Z,16Z,19Z)) (SMP30135); Cardiolipin Biosynthesis CL(22:5(7Z,10Z,13Z,16Z,19Z)/22:5(7Z,10Z,13Z,16Z,19Z)/22:6(4Z,7Z,10Z,13Z,16Z,19Z)/16:0) (SMP30136); Cardiolipin Biosynthesis CL(22:5(7Z,10Z,13Z,16Z,19Z)/22:5(7Z,10Z,13Z,16Z,19Z)/22:6(4Z,7Z,10Z,13Z,16Z,19Z)/16:1(9Z)) (SMP30137); Cardiolipin Biosynthesis CL(22:5(7Z,10Z,13Z,16Z,19Z)/22:5(7Z,10Z,13Z,16Z,19Z)/22:6(4Z,7Z,10Z,13Z,16Z,19Z)/18:0) (SMP30138); Cardiolipin Biosynthesis CL(22:5(7Z,10Z,13Z,16Z,19Z)/22:5(7Z,10Z,13Z,16Z,19Z)/22:6(4Z,7Z,10Z,13Z,16Z,19Z)/18:1(11Z)) (SMP30139); Cardiolipin Biosynthesis CL(22:5(7Z,10Z,13Z,16Z,19Z)/22:5(7Z,10Z,13Z,16Z,19Z)/22:6(4Z,7Z,10Z,13Z,16Z,19Z)/18:1(9Z)) (SMP30140); Cardiolipin Biosynthesis CL(22:5(7Z,10Z,13Z,16Z,19Z)/22:5(7Z,10Z,13Z,16Z,19Z)/22:6(4Z,7Z,10Z,13Z,16Z,19Z)/18:2(9Z,12Z)) (SMP30141); Cardiolipin Biosynthesis CL(22:5(7Z,10Z,13Z,16Z,19Z)/22:5(7Z,10Z,13Z,16Z,19Z)/22:6(4Z,7Z,10Z,13Z,16Z,19Z)/20:4(5Z,8Z,11Z,14Z)) (SMP30142); Cardiolipin Biosynthesis CL(22:5(7Z,10Z,13Z,16Z,19Z)/22:5(7Z,10Z,13Z,16Z,19Z)/22:6(4Z,7Z,10Z,13Z,16Z,19Z)/22:5(4Z,7Z,10Z,13Z,16Z)) (SMP30143); Cardiolipin Biosynthesis CL(22:5(7Z,10Z,13Z,16Z,19Z)/22:5(7Z,10Z,13Z,16Z,19Z)/22:6(4Z,7Z,10Z,13Z,16Z,19Z)/22:5(7Z,10Z,13Z,16Z,19Z)) (SMP30144); Cardiolipin Biosynthesis CL(22:5(7Z,10Z,13Z,16Z,19Z)/22:5(7Z,10Z,13Z,16Z,19Z)/22:6(4Z,7Z,10Z,13Z,16Z,19Z)/22:6(4Z,7Z,10Z,13Z,16Z,19Z)) (SMP30145); Cardiolipin Biosynthesis CL(22:5(7Z,10Z,13Z,16Z,19Z)/22:6(4Z,7Z,10Z,13Z,16Z,19Z)/22:5(7Z,10Z,13Z,16Z,19Z)/22:6(4Z,7Z,10Z,13Z,16Z,19Z)) (SMP30146); Cardiolipin Biosynthesis CL(22:5(7Z,10Z,13Z,16Z,19Z)/22:6(4Z,7Z,10Z,13Z,16Z,19Z)/22:6(4Z,7Z,10Z,13Z,16Z,19Z)/16:0) (SMP30147); Cardiolipin Biosynthesis CL(22:5(7Z,10Z,13Z,16Z,19Z)/22:6(4Z,7Z,10Z,13Z,16Z,19Z)/22:6(4Z,7Z,10Z,13Z,16Z,19Z)/16:1(9Z)) (SMP30148); Cardiolipin Biosynthesis CL(22:5(7Z,10Z,13Z,16Z,19Z)/22:6(4Z,7Z,10Z,13Z,16Z,19Z)/22:6(4Z,7Z,10Z,13Z,16Z,19Z)/18:0) (SMP30149); Cardiolipin Biosynthesis CL(22:5(7Z,10Z,13Z,16Z,19Z)/22:6(4Z,7Z,10Z,13Z,16Z,19Z)/22:6(4Z,7Z,10Z,13Z,16Z,19Z)/18:1(11Z)) (SMP30150); Cardiolipin Biosynthesis CL(22:5(7Z,10Z,13Z,16Z,19Z)/22:6(4Z,7Z,10Z,13Z,16Z,19Z)/22:6(4Z,7Z,10Z,13Z,16Z,19Z)/18:1(9Z)) (SMP30151); Cardiolipin Biosynthesis CL(22:5(7Z,10Z,13Z,16Z,19Z)/22:6(4Z,7Z,10Z,13Z,16Z,19Z)/22:6(4Z,7Z,10Z,13Z,16Z,19Z)/18:2(9Z,12Z)) (SMP30152); Cardiolipin Biosynthesis CL(22:5(7Z,10Z,13Z,16Z,19Z)/22:6(4Z,7Z,10Z,13Z,16Z,19Z)/22:6(4Z,7Z,10Z,13Z,16Z,19Z)/20:4(5Z,8Z,11Z,14Z)) (SMP30153); Cardiolipin Biosynthesis CL(22:5(7Z,10Z,13Z,16Z,19Z)/22:6(4Z,7Z,10Z,13Z,16Z,19Z)/22:6(4Z,7Z,10Z,13Z,16Z,19Z)/22:5(4Z,7Z,10Z,13Z,16Z)) (SMP30154)

Protein: Phosphatidate cytidylyltransferase 2 (gene CDS2, UniProt O95674, HMDBP00746, locus 20p13); also called CDP-DAG synthase 2, CDP-DG synthase 2, CDP-diacylglycerol synthase 2, CDP-diglyceride pyrophosphorylase 2, CDP-diglyceride synthase 2, CDS 2, CTP:phosphatidate cytidylyltransferase 2 (part 27 of 91)